# Nucleotide excision repair - Nocardioides sp. L-11A
KEGG pathway nocd03420
Organism: Nocardioides sp. L-11A (Prokaryotes > Bacteria > Actinomycetota > Nocardioides)
The steps and any description are KEGG's general ones. This genome's genes are matched to them by orthology.
Class: Genetic Information Processing > Replication and repair

[Genes]
ligA (QJ852_08890): (GenBank) NAD-dependent DNA ligase LigA [K01972; EC 6.5.1.2]
polA (QJ852_15745): (GenBank) DNA polymerase I [K02335; EC 2.7.7.7]
QJ852_18440: ATP-dependent DNA helicase UvrD2 [K03657; EC 5.6.2.4]
QJ852_18460: ATP-dependent DNA helicase [K03657; EC 5.6.2.4]
pcrA (QJ852_20450): (GenBank) DNA helicase PcrA [K03657; EC 5.6.2.4]
uvrA (QJ852_13315): excinuclease ABC subunit A [K03701]
uvrB (QJ852_15190): excinuclease ABC subunit B [K03702]
uvrC (QJ852_13335): excinuclease ABC subunit C [K03703]
mfd (QJ852_07150): (GenBank) transcription-repair coupling factor [K03723; EC 5.6.2.4]
QJ852_21230: DEAD/DEAH box helicase [K10843; EC 5.6.2.4]
